One subsystem of Bproducta.tcds.top4.gramPosN.cim8.manual (NoraBeier/cAAMsGEMs_of_SIHUMIx), a genome-scale metabolic model of an organism or community that the file does not name: 14 reactions and 9 genes.
The model file names no subsystems; reactions are grouped by the subsystem or pathway that their identifiers have in BiGG, VMH, KEGG or MetaCyc, so a group may be only a fragment of its pathway.

1. Butyrate kinase, EC 2.7.2.7
   ATP + Butyrate (n-C4:0) <=> ADP + Butanoyl phosphate  (cytosol)
   Genes: lcl_CP039126_1_prot_QMW76163_1_69 or lcl_CP039126_1_prot_QMW80845_1_5226

2. Phosphate butyryltransferase, EC 2.3.1.19
   Butanoyl-CoA + Phosphate <=> Butanoyl phosphate + CoA  (cytosol)

3. 3-Hydroxybutanoyl-CoA:NADP+ oxidoreductase, EC 1.1.1.157, 1.1.1.35
   Acetoacetyl-CoA + H+ + NADPH <=> (S)-3-Hydroxybutanoyl-CoA + NADP+  (cytosol)
   Genes: lcl_CP039126_1_prot_QMW76158_1_63

4. HCO3 equilibration reaction, EC 4.2.1.1
   CO2 + H2O <=> H+ + Bicarbonate  (cytosol)
   Genes: none (spontaneous)

5. SSAH
   2 H+ + NADH + Succinic semialdehyde <=> 4-hydroxybutyrate + NAD+  (cytosol)

6. A4HBCT
   Acetyl-CoA + 4-hydroxybutyrate => 4-Hydroxybutanoyl-CoA + Acetate + H+  (cytosol)

7. 4-hydroxybutanoyl-CoA dehydratase
   4-Hydroxybutanoyl-CoA => H2O + Vinylacetyl-CoA  (cytosol)
   Genes: lcl_CP039126_1_prot_QMW76156_1_60

8. VACOAI_2
   4 H+ + Vinylacetyl-CoA <=> Crotonyl-CoA  (cytosol)
   Genes: lcl_CP039126_1_prot_QMW76156_1_60

9. T2ECR
   Crotonoyl-CoA + H+ + NADPH => Butanoyl-CoA + NADP+  (cytosol)
   Genes: lcl_CP039126_1_prot_QMW76159_1_64

10. BNOCA
   Butanoyl-CoA + H+ + NADPH => Butanal + CoA + NADP+  (cytosol)
   Genes: lcl_CP039126_1_prot_QMW76753_1_719

11. Butanol synthase, EC 1.1.1.-
   Butanal + H+ + NADH <=> NAD+ + Butanol  (cytosol)
   Genes: lcl_CP039126_1_prot_QMW76753_1_719 or lcl_CP039126_1_prot_QMW78281_1_2388 or lcl_CP039126_1_prot_QMW78443_1_2576

12. Alcohol dehydrogenase (butanol) NADP depnedent, EC 1.1.1.-, 1.1.1.1, 1.1.1.188, 1.1.1.2, 1.1.1.21
   Butanol + NADP+ => Butanal + H+ + NADPH  (cytosol)
   Genes: lcl_CP039126_1_prot_QMW78596_1_2749

13. Butanol synthase (NADPH), EC 1.1.1.-, 1.1.1.1, 1.1.1.188, 1.1.1.2, 1.1.1.21
   Butanal + H+ + NADPH => NADP+ + Butanol  (cytosol)
   Genes: lcl_CP039126_1_prot_QMW76753_1_719

14. Butyryl-coA reductase (NADH), EC 1.2.1.10, 1.2.1.57, 1.2.1.87
   Butanoyl-CoA + H+ + NADH => Butanal + CoA + NAD+  (cytosol)
   Genes: lcl_CP039126_1_prot_QMW76753_1_719

Genes: lcl_CP039126_1_prot_QMW76156_1_60, lcl_CP039126_1_prot_QMW78596_1_2749, lcl_CP039126_1_prot_QMW76753_1_719, lcl_CP039126_1_prot_QMW78281_1_2388, lcl_CP039126_1_prot_QMW78443_1_2576, lcl_CP039126_1_prot_QMW76163_1_69, lcl_CP039126_1_prot_QMW80845_1_5226, lcl_CP039126_1_prot_QMW76158_1_63, lcl_CP039126_1_prot_QMW76159_1_64

Subsystem: Butanoate metabolism